A KEGG organism pathway
Organism: Yersinia pestis Nepal516 (biovar Antiqua) (Prokaryotes > Bacteria > Enterobacteria > Yersinia)
Derived from the reference map by orthology, which does not show that the pathway is active here.

Reaction sequence 1:
(1) Pyruvate + Thiamin diphosphate => 2-(alpha-Hydroxyethyl)thiamine diphosphate. Pyruvate + Thiamin diphosphate <=> 2-(alpha-Hydroxyethyl)thiamine diphosphate + CO2 (R00014, EC 1.2.4.1). Catalysed by pyruvate dehydrogenase E1 component: YPN_0669.
(2) 2-(alpha-Hydroxyethyl)thiamine diphosphate + Enzyme N6-(lipoyl)lysine <=> [Dihydrolipoyllysine-residue acetyltransferase] S-acetyldihydrolipoyllysine + Thiamin diphosphate (R03270, EC 1.2.4.1). Catalysed by pyruvate dehydrogenase E1 component: YPN_0669.
(3) [Dihydrolipoyllysine-residue acetyltransferase] S-acetyldihydrolipoyllysine => Acetyl-CoA + Enzyme N6-(dihydrolipoyl)lysine. Acetyl-CoA + Enzyme N6-(dihydrolipoyl)lysine <=> CoA + [Dihydrolipoyllysine-residue acetyltransferase] S-acetyldihydrolipoyllysine (R02569, EC 2.3.1.12). Catalysed by pyruvate dehydrogenase E2 component (dihydrolipoyllysine-residue acetyltransferase): YPN_0670.
  Alternative to steps 1-3: Pyruvate => Acetyl-CoA. Pyruvate + CoA + NAD+ <=> Acetyl-CoA + CO2 + NADH + H+ (R00209, EC 1.2.1.104). Catalysed by pyruvate dehydrogenase E1 component: YPN_0669; dihydrolipoyl dehydrogenase: YPN_0050, YPN_0671; pyruvate dehydrogenase E2 component (dihydrolipoyllysine-residue acetyltransferase): YPN_0670. Alternatively: 2 Reduced ferredoxin + Acetyl-CoA + CO2 + 2 H+ <=> 2 Oxidized ferredoxin + Pyruvate + CoA (R01196, EC 1.2.7.1). Catalysed by pyruvate-ferredoxin/flavodoxin oxidoreductase: YPN_1793. Alternatively: Pyruvate + CoA + Oxidized flavodoxin <=> Acetyl-CoA + CO2 + Reduced flavodoxin (R10866, EC 1.2.8.1). Catalysed by pyruvate-ferredoxin/flavodoxin oxidoreductase: YPN_1793.
(4) Enzyme N6-(dihydrolipoyl)lysine <=> Enzyme N6-(lipoyl)lysine. Enzyme N6-(dihydrolipoyl)lysine + NAD+ <=> Enzyme N6-(lipoyl)lysine + NADH + H+ (R07618, EC 1.8.1.4). Catalysed by dihydrolipoyl dehydrogenase: YPN_0050, YPN_0671.

Reaction sequence 2:
(1) Octanoyl-[acp] => [Lipoyl-carrier protein E2]-N6-octanoyl-L-lysine. Octanoyl-[acp] + Lipoyl-carrier protein E2 <=> [Lipoyl-carrier protein E2]-N6-octanoyl-L-lysine + Acyl-carrier protein (R12427, EC 2.3.1.181). Catalysed by lipoyl(octanoyl) transferase: YPN_1084.
(2) [Lipoyl-carrier protein E2]-N6-octanoyl-L-lysine => Enzyme N6-(dihydrolipoyl)lysine. [Lipoyl-carrier protein E2]-N6-octanoyl-L-lysine + [Fe-S] cluster scaffold protein carrying a [4Fe-4S]2+ cluster + 2 S-Adenosyl-L-methionine + 2 Reduced [2Fe-2S] ferredoxin + 8 H+ <=> Enzyme N6-(dihydrolipoyl)lysine + [Fe-S] cluster scaffold protein + 2 Hydrogen sulfide + 4 Fe2+ + 2 L-Methionine + 2 5'-Deoxyadenosine + 2 Oxidized [2Fe-2S] ferredoxin (R12423, EC 2.8.1.8). Catalysed by lipoyl synthase: YPN_1083.
(3) From the substrate of step 1: Octanoyl-[acp] => [Glycine cleavage system H]-N6-octanoyl-L-lysine. Octanoyl-[acp] + Glycine cleavage system H <=> [Glycine cleavage system H]-N6-octanoyl-L-lysine + Acyl-carrier protein (R12428, EC 2.3.1.181). Catalysed by lipoyl(octanoyl) transferase: YPN_1084.
(4) [Glycine cleavage system H]-N6-octanoyl-L-lysine => Dihydrolipoylprotein. [Glycine cleavage system H]-N6-octanoyl-L-lysine + [Fe-S] cluster scaffold protein carrying a [4Fe-4S]2+ cluster + 2 S-Adenosyl-L-methionine + 2 Reduced [2Fe-2S] ferredoxin + 8 H+ <=> Dihydrolipoylprotein + [Fe-S] cluster scaffold protein + 2 Hydrogen sulfide + 4 Fe2+ + 2 L-Methionine + 2 5'-Deoxyadenosine + 2 Oxidized [2Fe-2S] ferredoxin (R12424, EC 2.8.1.8). Catalysed by lipoyl synthase: YPN_1083.

Reaction sequence 3:
(1) Glycine + Lipoylprotein <=> [Protein]-S8-aminomethyldihydrolipoyllysine + CO2 (R03425, EC 1.4.4.2). Catalysed by glycine cleavage system P protein (glycine dehydrogenase): YPN_3104.
(2) [Protein]-S8-aminomethyldihydrolipoyllysine + Tetrahydrofolate <=> Dihydrolipoylprotein + 5,10-Methylenetetrahydrofolate + Ammonia (R04125, EC 2.1.2.10). Catalysed by glycine cleavage system T protein (aminomethyltransferase): YPN_3106.
(3) Dihydrolipoylprotein <=> Lipoylprotein. Dihydrolipoylprotein + NAD+ <=> Lipoylprotein + NADH + H+ (R03815, EC 1.8.1.4). Catalysed by dihydrolipoyl dehydrogenase: YPN_0050, YPN_0671.
(4) From the substrate of step 2: Glycine + Tetrahydrofolate => Ammonia + 5,10-Methylenetetrahydrofolate. Glycine + Tetrahydrofolate + NAD+ <=> 5,10-Methylenetetrahydrofolate + Ammonia + CO2 + NADH + H+ (R01221, EC 1.4.1.27). Catalysed by glycine cleavage system P protein (glycine dehydrogenase): YPN_3104; dihydrolipoyl dehydrogenase: YPN_0050, YPN_0671; glycine cleavage system T protein (aminomethyltransferase): YPN_3106; glycine cleavage system H protein: YPN_3105.

Further reactions:
  2-Oxoglutarate + Thiamin diphosphate => 3-Carboxy-1-hydroxypropyl-ThPP. 2-Oxoglutarate + Thiamin diphosphate <=> 3-Carboxy-1-hydroxypropyl-ThPP + CO2 (R00621, EC 1.2.4.2). Catalysed by 2-oxoglutarate dehydrogenase E1 component: YPN_2885.
  3-Carboxy-1-hydroxypropyl-ThPP + Enzyme N6-(lipoyl)lysine <=> [Dihydrolipoyllysine-residue succinyltransferase] S-succinyldihydrolipoyllysine + Thiamin diphosphate (R03316, EC 1.2.4.2). Catalysed by 2-oxoglutarate dehydrogenase E1 component: YPN_2885.
  [Dihydrolipoyllysine-residue succinyltransferase] S-glutaryldihydrolipoyllysine => Enzyme N6-(dihydrolipoyl)lysine + Glutaryl-CoA. Glutaryl-CoA + Enzyme N6-(dihydrolipoyl)lysine <=> CoA + [Dihydrolipoyllysine-residue succinyltransferase] S-glutaryldihydrolipoyllysine (R02571, EC 2.3.1.61). Catalysed by 2-oxoglutarate dehydrogenase E2 component (dihydrolipoamide succinyltransferase): YPN_2884.
  [Dihydrolipoyllysine-residue succinyltransferase] S-succinyldihydrolipoyllysine => Succinyl-CoA + Enzyme N6-(dihydrolipoyl)lysine. Succinyl-CoA + Enzyme N6-(dihydrolipoyl)lysine <=> CoA + [Dihydrolipoyllysine-residue succinyltransferase] S-succinyldihydrolipoyllysine (R02570, EC 2.3.1.61). Catalysed by 2-oxoglutarate dehydrogenase E2 component (dihydrolipoamide succinyltransferase): YPN_2884.
  (R)-Lipoate => Lipoyl-AMP. ATP + (R)-Lipoate <=> Diphosphate + Lipoyl-AMP (R07770, EC 6.3.1.20). Catalysed by lipoate---protein ligase: YPN_1868.
  Octanoic acid => [Lipoyl-carrier protein E2]-N6-octanoyl-L-lysine. ATP + Octanoic acid + Lipoyl-carrier protein E2 <=> [Lipoyl-carrier protein E2]-N6-octanoyl-L-lysine + AMP + Diphosphate (R12429, EC 6.3.1.20). Catalysed by lipoate---protein ligase: YPN_1868.
  (R)-Lipoate => Lipoylprotein. ATP + (R)-Lipoate + Glycine cleavage system H <=> Lipoylprotein + AMP + Diphosphate (R12433, EC 6.3.1.20). Catalysed by lipoate---protein ligase: YPN_1868.
  Dihydrolipoate => Dihydrolipoyl-AMP. ATP + Dihydrolipoate <=> Dihydrolipoyl-AMP + Diphosphate (R12434). Catalysed by lipoate---protein ligase: YPN_1868.
  (R)-Lipoate => Enzyme N6-(lipoyl)lysine. ATP + (R)-Lipoate + Lipoyl-carrier protein E2 <=> Enzyme N6-(lipoyl)lysine + AMP + Diphosphate (R12449, EC 6.3.1.20). Catalysed by lipoate---protein ligase: YPN_1868.

This pathway is Lipoic acid metabolism - Yersinia pestis Nepal516 (biovar Antiqua).
KEGG pathway ypn00785
Class: Metabolism > Metabolism of cofactors and vitamins

Modules complete in this genome:
  Glycine cleavage system (M00621)
  Pyruvate oxidation, pyruvate => acetyl-CoA (M00307)
  Lipoic acid biosynthesis, plants and bacteria, octanoyl-ACP => dihydrolipoyl-E2/H (M00881)
